# Metabolic pathways - Burkholderia gladioli ATCC 10248 (part 2 of 10)
KEGG pathway bgo01100
Organism: Burkholderia gladioli ATCC 10248 (Prokaryotes > Bacteria > Betaproteobacteria > Burkholderia)
The steps and any description are KEGG's general ones. This genome's genes are matched to them by orthology.

Valine/isoleucine biosynthesis, pyruvate => valine / 2-oxobutanoate => isoleucine (module M00019, complete in this genome)
6) New starting compound: 2-Oxobutanoate <=> (S)-2-Aceto-2-hydroxybutanoate. Pyruvate + 2-Oxobutanoate <=> (S)-2-Aceto-2-hydroxybutanoate + CO2 (R08648, EC 2.2.1.6). Catalysed by acetolactate synthase I/II/III large subunit: BM43_1508, ilvB, BM43_4781, BM43_5897; acetolactate synthase I/III small subunit: ilvN.
7) (S)-2-Aceto-2-hydroxybutanoate <=> (R)-3-Hydroxy-3-methyl-2-oxopentanoate (R05069, EC 1.1.1.86). Catalysed by ketol-acid reductoisomerase: ilvC.
8) (R)-3-Hydroxy-3-methyl-2-oxopentanoate => (R)-2,3-Dihydroxy-3-methylpentanoate. (R)-2,3-Dihydroxy-3-methylpentanoate + NADP+ <=> (R)-3-Hydroxy-3-methyl-2-oxopentanoate + NADPH + H+ (R05068, EC 1.1.1.86). Catalysed by ketol-acid reductoisomerase: ilvC.
9) (R)-2,3-Dihydroxy-3-methylpentanoate <=> (S)-3-Methyl-2-oxopentanoic acid. (R)-2,3-Dihydroxy-3-methylpentanoate <=> (S)-3-Methyl-2-oxopentanoic acid + H2O (R05070, EC 4.2.1.9). Catalysed by dihydroxy-acid dehydratase: ilvD.
10) (S)-3-Methyl-2-oxopentanoic acid <=> L-Isoleucine. L-Isoleucine + 2-Oxoglutarate <=> (S)-3-Methyl-2-oxopentanoic acid + L-Glutamate (R02199, EC 2.6.1.42). Catalysed by branched-chain amino acid aminotransferase: ilvE.

Heme biosynthesis, plants and bacteria, glutamate => heme (module M00121, complete in this genome)
1) L-Glutamate <=> L-Glutamyl-tRNA(Glu). tRNA(Glu) + L-Glutamate + ATP <=> L-Glutamyl-tRNA(Glu) + Diphosphate + AMP (R05578, EC 6.1.1.17). Catalysed by glutamyl-tRNA synthetase: gltX (BM43_3899).
2) L-Glutamyl-tRNA(Glu) <=> (S)-4-Amino-5-oxopentanoate. L-Glutamyl-tRNA(Glu) + NADPH + H+ <=> (S)-4-Amino-5-oxopentanoate + tRNA(Glu) + NADP+ (R04109, EC 1.2.1.70). Catalysed by glutamyl-tRNA reductase: hemA (BM43_1829).
3) (S)-4-Amino-5-oxopentanoate <=> 5-Aminolevulinate. 5-Aminolevulinate <=> (S)-4-Amino-5-oxopentanoate (R02272, EC 5.4.3.8). Catalysed by glutamate-1-semialdehyde 2,1-aminomutase: hemL (BM43_2255).
4) 5-Aminolevulinate <=> Porphobilinogen. 2 5-Aminolevulinate <=> Porphobilinogen + 2 H2O (R00036, EC 4.2.1.24). Catalysed by porphobilinogen synthase: BM43_1725.
5) Porphobilinogen <=> Hydroxymethylbilane. 4 Porphobilinogen + H2O <=> Hydroxymethylbilane + 4 Ammonia (R00084, EC 2.5.1.61). Catalysed by hydroxymethylbilane synthase: hemC (BM43_619).
6) Hydroxymethylbilane <=> Uroporphyrinogen III. Hydroxymethylbilane <=> Uroporphyrinogen III + H2O (R03165, EC 4.2.1.75). Catalysed by uroporphyrinogen III methyltransferase / synthase: BM43_618.
7) Uroporphyrinogen III <=> Coproporphyrinogen III. Uroporphyrinogen III <=> Coproporphyrinogen III + 4 CO2 (R03197, EC 4.1.1.37). Catalysed by uroporphyrinogen decarboxylase: hemE (BM43_1490).
8) Coproporphyrinogen III <=> Protoporphyrinogen IX. Coproporphyrinogen III + Oxygen <=> Protoporphyrinogen IX + 2 CO2 + 2 H2O (R03220, EC 1.3.3.3). Catalysed by coproporphyrinogen III oxidase: BM43_433. Alternatively: Coproporphyrinogen III + 2 S-Adenosyl-L-methionine <=> Protoporphyrinogen IX + 2 CO2 + 2 L-Methionine + 2 5'-Deoxyadenosine (R06895, EC 1.3.98.3). Catalysed by oxygen-independent coproporphyrinogen III oxidase: hemN (BM43_2214).
9) Protoporphyrinogen IX <=> Protoporphyrin. Protoporphyrinogen IX + 3 Acceptor <=> Protoporphyrin + 3 Reduced acceptor (R12605, EC 1.3.99.-). Catalysed by protoporphyrinogen IX oxidase: BM43_1977.
10) Protoporphyrin <=> Heme. Protoporphyrin + Fe2+ <=> Heme + 2 H+ (R00310, EC 4.98.1.1). Catalysed by protoporphyrin/coproporphyrin ferrochelatase: hemH (BM43_2061).

Cobalamin biosynthesis, aerobic, uroporphyrinogen III => precorrin 2 => cobyrinate a,c-diamide (module M00925, complete in this genome)
1) Uroporphyrinogen III <=> Precorrin 2. 2 S-Adenosyl-L-methionine + Uroporphyrinogen III <=> 2 S-Adenosyl-L-homocysteine + Precorrin 2 (R03194, EC 2.1.1.107). Catalysed by uroporphyrin-III C-methyltransferase: cobA (BM43_5369), cobA (BM43_665); uroporphyrinogen III methyltransferase / synthase: BM43_618.
2) Precorrin 2 <=> Precorrin 3A. S-Adenosyl-L-methionine + Precorrin 2 <=> S-Adenosyl-L-homocysteine + Precorrin 3A + H+ (R03948, EC 2.1.1.130). Catalysed by precorrin-2/cobalt-factor-2 C20-methyltransferase: cobI (BM43_3279).
3) Precorrin 3A <=> Precorrin 3B. Precorrin 3A + Oxygen + NADH + H+ <=> Precorrin 3B + NAD+ + H2O (R05217, EC 1.14.13.83). Catalysed by precorrin-3B synthase: cobG (BM43_3281).
4) Precorrin 3B <=> Precorrin 4. S-Adenosyl-L-methionine + Precorrin 3B <=> S-Adenosyl-L-homocysteine + Precorrin 4 (R05180, EC 2.1.1.131). Catalysed by cobalt-precorrin 5A hydrolase / cobalt-factor III methyltransferase / precorrin-3B C17-methyltransferase: cobJ (BM43_3278).
5) Precorrin 4 <=> Precorrin 5. S-Adenosyl-L-methionine + Precorrin 4 <=> S-Adenosyl-L-homocysteine + Precorrin 5 (R05181, EC 2.1.1.133). Catalysed by precorrin-4/cobalt-precorrin-4 C11-methyltransferase: cobM (BM43_3284).
6) Precorrin 5 <=> Precorrin 6X. Precorrin 6X + Acetate + S-Adenosyl-L-homocysteine <=> Precorrin 5 + S-Adenosyl-L-methionine + H2O (R05219, EC 2.1.1.152). Catalysed by precorrin-6A synthase: cobF (BM43_5144).
7) Precorrin 6X <=> Precorrin 6Y. Precorrin 6Y + NADP+ <=> Precorrin 6X + NADPH + H+ (R05150, EC 1.3.1.54). Catalysed by precorrin-6A/cobalt-precorrin-6A reductase: BM43_3283.
8) Precorrin 6Y <=> Precorrin 8X. 2 S-Adenosyl-L-methionine + Precorrin 6Y <=> 2 S-Adenosyl-L-homocysteine + Precorrin 8X + CO2 (R05149, EC 2.1.1.132). Catalysed by precorrin-6B C5,15-methyltransferase / cobalt-precorrin-6B C5,C15-methyltransferase: cbiT (BM43_3282).
9) Precorrin 8X <=> Hydrogenobyrinate (R05177, EC 5.4.99.61). Catalysed by precorrin-8X/cobalt-precorrin-8 methylmutase: BM43_3280.
10) Hydrogenobyrinate <=> Hydrogenobyrinate a,c diamide. Hydrogenobyrinate + 2 L-Glutamine + 2 ATP + 2 H2O <=> Hydrogenobyrinate a,c diamide + 2 Orthophosphate + 2 L-Glutamate + 2 ADP (R05224, EC 6.3.5.9). Catalysed by cobyrinic acid a,c-diamide synthase: BM43_3261.
11) Hydrogenobyrinate a,c diamide <=> Cob(II)yrinate a,c diamide. Hydrogenobyrinate a,c diamide + Cobalt ion + ATP + H2O <=> Cob(II)yrinate a,c diamide + Orthophosphate + ADP + H+ (R05227, EC 6.6.1.2). Catalysed by cobaltochelatase CobN: cobN (BM43_3265); cobaltochelatase CobS: BM43_7217; cobaltochelatase CobT: BM43_7216.

Histidine biosynthesis, PRPP => histidine (module M00026, complete in this genome)
1) 5-Phospho-alpha-D-ribose 1-diphosphate <=> 1-(5-Phospho-D-ribosyl)-ATP. 1-(5-Phospho-D-ribosyl)-ATP + Diphosphate <=> ATP + 5-Phospho-alpha-D-ribose 1-diphosphate (R01071, EC 2.4.2.17). Catalysed by ATP phosphoribosyltransferase: hisG (BM43_1767); ATP phosphoribosyltransferase regulatory subunit: hisZ (BM43_3597).
2) 1-(5-Phospho-D-ribosyl)-ATP <=> Phosphoribosyl-AMP. 1-(5-Phospho-D-ribosyl)-ATP + H2O <=> Phosphoribosyl-AMP + Diphosphate (R04035, EC 3.6.1.31). Catalysed by phosphoribosyl-ATP pyrophosphohydrolase: hisE (BM43_1776).
3) Phosphoribosyl-AMP <=> 5-(5-Phospho-D-ribosylaminoformimino)-1-(5-phosphoribosyl)-imidazole-4-carboxamide. Phosphoribosyl-AMP + H2O <=> 5-(5-Phospho-D-ribosylaminoformimino)-1-(5-phosphoribosyl)-imidazole-4-carboxamide (R04037, EC 3.5.4.19). Catalysed by phosphoribosyl-AMP cyclohydrolase: BM43_1775, BM43_6929.
4) 5-(5-Phospho-D-ribosylaminoformimino)-1-(5-phosphoribosyl)-imidazole-4-carboxamide <=> N-(5'-Phospho-D-1'-ribulosylformimino)-5-amino-1-(5''-phospho-D-ribosyl)-4-imidazolecarboxamide (R04640, EC 5.3.1.16). Catalysed by phosphoribosylformimino-5-aminoimidazole carboxamide ribotide isomerase: hisA (BM43_1773).
5) N-(5'-Phospho-D-1'-ribulosylformimino)-5-amino-1-(5''-phospho-D-ribosyl)-4-imidazolecarboxamide <=> D-erythro-1-(Imidazol-4-yl)glycerol 3-phosphate. N-(5'-Phospho-D-1'-ribulosylformimino)-5-amino-1-(5''-phospho-D-ribosyl)-4-imidazolecarboxamide + L-Glutamine <=> D-erythro-1-(Imidazol-4-yl)glycerol 3-phosphate + 1-(5'-Phosphoribosyl)-5-amino-4-imidazolecarboxamide + L-Glutamate (R04558, EC 4.3.2.10). Catalysed by imidazole glycerol-phosphate synthase subunit HisF: hisF (BM43_1774); imidazole glycerol-phosphate synthase subunit HisH: hisH (BM43_1772).
6) D-erythro-1-(Imidazol-4-yl)glycerol 3-phosphate <=> 3-(Imidazol-4-yl)-2-oxopropyl phosphate. D-erythro-1-(Imidazol-4-yl)glycerol 3-phosphate <=> 3-(Imidazol-4-yl)-2-oxopropyl phosphate + H2O (R03457, EC 4.2.1.19). Catalysed by imidazoleglycerol-phosphate dehydratase: BM43_1770.
7) 3-(Imidazol-4-yl)-2-oxopropyl phosphate <=> L-Histidinol phosphate. L-Histidinol phosphate + 2-Oxoglutarate <=> 3-(Imidazol-4-yl)-2-oxopropyl phosphate + L-Glutamate (R03243, EC 2.6.1.9). Catalysed by histidinol-phosphate aminotransferase: hisC (BM43_1007), hisC (BM43_1769), BM43_2863.
8) L-Histidinol phosphate <=> L-Histidinol. L-Histidinol phosphate + H2O <=> L-Histidinol + Orthophosphate (R03013, EC 3.1.3.15). Catalysed by histidinol-phosphatase: hisN (BM43_4393).
9) L-Histidinol <=> L-Histidinal. L-Histidinol + NAD+ <=> L-Histidinal + NADH + H+ (R03012, EC 1.1.1.23). Catalysed by histidinol dehydrogenase: hisD (BM43_1768).
10) L-Histidinal <=> L-Histidine. L-Histidinal + H2O + NAD+ <=> L-Histidine + NADH + H+ (R01163, EC 1.1.1.23). Catalysed by histidinol dehydrogenase: hisD.

Lysine biosynthesis, succinyl-DAP pathway, aspartate => lysine (module M00016, complete in this genome)
1) L-Aspartate <=> 4-Phospho-L-aspartate. ATP + L-Aspartate <=> ADP + 4-Phospho-L-aspartate (R00480, EC 2.7.2.4). Catalysed by aspartate kinase: BM43_100.
2) 4-Phospho-L-aspartate <=> L-Aspartate 4-semialdehyde. L-Aspartate 4-semialdehyde + Orthophosphate + NADP+ <=> 4-Phospho-L-aspartate + NADPH + H+ (R02291, EC 1.2.1.11). Catalysed by aspartate-semialdehyde dehydrogenase: asd (BM43_5535).
3) L-Aspartate 4-semialdehyde <=> (2S,4S)-4-Hydroxy-2,3,4,5-tetrahydrodipicolinate. L-Aspartate 4-semialdehyde + Pyruvate <=> (2S,4S)-4-Hydroxy-2,3,4,5-tetrahydrodipicolinate + H2O (R10147, EC 4.3.3.7). Catalysed by 4-hydroxy-tetrahydrodipicolinate synthase: dapA (BM43_1156), dapA (BM43_217), BM43_3778, BM43_4612, BM43_4637, BM43_6069, BM43_6233.
4) (2S,4S)-4-Hydroxy-2,3,4,5-tetrahydrodipicolinate <=> 2,3,4,5-Tetrahydrodipicolinate. 2,3,4,5-Tetrahydrodipicolinate + NAD+ + H2O <=> (2S,4S)-4-Hydroxy-2,3,4,5-tetrahydrodipicolinate + NADH + H+ (R04198, EC 1.17.1.8). Catalysed by 4-hydroxy-tetrahydrodipicolinate reductase: dapB (BM43_1970). Alternatively: 2,3,4,5-Tetrahydrodipicolinate + NADP+ + H2O <=> (2S,4S)-4-Hydroxy-2,3,4,5-tetrahydrodipicolinate + NADPH + H+ (R04199, EC 1.17.1.8). Catalysed by 4-hydroxy-tetrahydrodipicolinate reductase: dapB.
5) 2,3,4,5-Tetrahydrodipicolinate <=> N-Succinyl-2-L-amino-6-oxoheptanedioate. Succinyl-CoA + 2,3,4,5-Tetrahydrodipicolinate + H2O <=> CoA + N-Succinyl-2-L-amino-6-oxoheptanedioate (R04365, EC 2.3.1.117). Catalysed by 2,3,4,5-tetrahydropyridine-2,6-dicarboxylate N-succinyltransferase: dapD (BM43_3865), BM43_6285.
6) N-Succinyl-2-L-amino-6-oxoheptanedioate <=> N-Succinyl-LL-2,6-diaminoheptanedioate. N-Succinyl-LL-2,6-diaminoheptanedioate + 2-Oxoglutarate <=> N-Succinyl-2-L-amino-6-oxoheptanedioate + L-Glutamate (R04475, EC 2.6.1.17). Catalysed by acetylornithine/N-succinyldiaminopimelate aminotransferase: BM43_692; N-succinyldiaminopimelate aminotransferase: dapC (BM43_3864).
7) N-Succinyl-LL-2,6-diaminoheptanedioate <=> LL-2,6-Diaminoheptanedioate. N-Succinyl-LL-2,6-diaminoheptanedioate + H2O <=> Succinate + LL-2,6-Diaminoheptanedioate (R02734, EC 3.5.1.18). Catalysed by succinyl-diaminopimelate desuccinylase: dapE (BM43_3867).
8) LL-2,6-Diaminoheptanedioate <=> meso-2,6-Diaminoheptanedioate (R02735, EC 5.1.1.7). Catalysed by diaminopimelate epimerase: dapF (BM43_1308).
9) meso-2,6-Diaminoheptanedioate <=> L-Lysine. meso-2,6-Diaminoheptanedioate <=> L-Lysine + CO2 (R00451, EC 4.1.1.20). Catalysed by diaminopimelate decarboxylase: lysA (BM43_1732), BM43_5703, BM43_83.

Cobalamin biosynthesis, cobyrinate a,c-diamide => cobalamin (module M00122, complete in this genome)
1) Cob(II)yrinate a,c diamide <=> Adenosyl cobyrinate a,c diamide. 2 ATP + 2 Cob(II)yrinate a,c diamide + [Reduced NADPH---hemoprotein reductase] <=> 2 Triphosphate + 2 Adenosyl cobyrinate a,c diamide + [Oxidized NADPH---hemoprotein reductase] (R12184, EC 2.5.1.17). Catalysed by cob(I)alamin adenosyltransferase: BM43_2050; cob(I)alamin adenosyltransferase: cobO (BM43_3262).
2) Adenosyl cobyrinate a,c diamide <=> Adenosyl cobyrinate hexaamide. Adenosyl cobyrinate a,c diamide + 4 L-Glutamine + 4 ATP + 4 H2O <=> Adenosyl cobyrinate hexaamide + 4 L-Glutamate + 4 Orthophosphate + 4 ADP (R05225, EC 6.3.5.10). Catalysed by adenosylcobyric acid synthase: cobQ (BM43_640).
3) Adenosyl cobyrinate hexaamide <=> Adenosyl cobinamide. ATP + Adenosyl cobyrinate hexaamide + (R)-1-Aminopropan-2-ol <=> ADP + Orthophosphate + Adenosyl cobinamide (R07302, EC 6.3.1.10). Catalysed by cobalamin biosynthesis protein CobC: BM43_643; adenosylcobinamide-phosphate synthase: BM43_2370, cobD (BM43_642).
4) Adenosyl cobinamide <=> Adenosyl cobinamide phosphate. Adenosyl cobinamide + ATP <=> Adenosyl cobinamide phosphate + ADP (R05221, EC 2.7.1.156). Catalysed by adenosylcobinamide kinase / adenosylcobinamide-phosphate guanylyltransferase: BM43_641. Alternatively: Adenosyl cobinamide + GTP <=> Adenosyl cobinamide phosphate + GDP (R06558, EC 2.7.1.156). Catalysed by adenosylcobinamide kinase / adenosylcobinamide-phosphate guanylyltransferase: BM43_641.
Alternative to steps 3-4: Adenosyl cobyrinate hexaamide <=> Adenosyl cobinamide phosphate. Adenosyl cobyrinate hexaamide + D-1-Aminopropan-2-ol O-phosphate + ATP <=> Adenosyl cobinamide phosphate + ADP + Orthophosphate (R06529, EC 6.3.1.10). Catalysed by cobalamin biosynthesis protein CobC: BM43_643; adenosylcobinamide-phosphate synthase: BM43_2370, cobD.
5) Adenosyl cobinamide phosphate <=> Adenosine-GDP-cobinamide. Adenosyl cobinamide phosphate + GTP <=> Adenosine-GDP-cobinamide + Diphosphate (R05222, EC 2.7.7.62). Catalysed by adenosylcobinamide kinase / adenosylcobinamide-phosphate guanylyltransferase: BM43_641.
6) New starting compound: Dimethylbenzimidazole <=> N1-(5-Phospho-alpha-D-ribosyl)-5,6-dimethylbenzimidazole. Nicotinate D-ribonucleotide + Dimethylbenzimidazole <=> Nicotinate + N1-(5-Phospho-alpha-D-ribosyl)-5,6-dimethylbenzimidazole + H+ (R04148, EC 2.4.2.21). Catalysed by nicotinate-nucleotide--dimethylbenzimidazole phosphoribosyltransferase: cobT (BM43_647).
7) N1-(5-Phospho-alpha-D-ribosyl)-5,6-dimethylbenzimidazole <=> alpha-Ribazole. N1-(5-Phospho-alpha-D-ribosyl)-5,6-dimethylbenzimidazole + H2O <=> alpha-Ribazole + Orthophosphate (R04594, EC 3.1.3.73). Catalysed by alpha-ribazole phosphatase: cobC (BM43_645).
8) Adenosine-GDP-cobinamide + alpha-Ribazole <=> Cobamide coenzyme. Cobamide coenzyme + GMP <=> Adenosine-GDP-cobinamide + alpha-Ribazole (R05223, EC 2.7.8.26). Catalysed by adenosylcobinamide-GDP ribazoletransferase: cobS (BM43_646).

Leucine degradation, leucine => acetoacetate + acetyl-CoA (module M00036, complete in this genome)
1) L-Leucine <=> 4-Methyl-2-oxopentanoate. L-Leucine + 2-Oxoglutarate <=> 4-Methyl-2-oxopentanoate + L-Glutamate (R01090, EC 2.6.1.42). Catalysed by branched-chain amino acid aminotransferase: ilvE.
2) 4-Methyl-2-oxopentanoate + Enzyme N6-(lipoyl)lysine => [Dihydrolipoyllysine-residue (2-methylpropanoyl)transferase] S-(3-methylbutanoyl)dihydrolipoyllysine. 4-Methyl-2-oxopentanoate + Thiamin diphosphate <=> 3-Methyl-1-hydroxybutyl-ThPP + CO2 (R07601, EC 1.2.4.4). Catalysed by 2-oxoisovalerate dehydrogenase E1 component subunit alpha: bkdA1 (BM43_7059); 2-oxoisovalerate dehydrogenase E1 component subunit beta: bkdA2 (BM43_7060). Then: 3-Methyl-1-hydroxybutyl-ThPP + Enzyme N6-(lipoyl)lysine <=> [Dihydrolipoyllysine-residue (2-methylpropanoyl)transferase] S-(3-methylbutanoyl)dihydrolipoyllysine + Thiamin diphosphate (R07602, EC 1.2.4.4). Catalysed by 2-oxoisovalerate dehydrogenase E1 component subunit alpha: bkdA1; 2-oxoisovalerate dehydrogenase E1 component subunit beta: bkdA2.
3) [Dihydrolipoyllysine-residue (2-methylpropanoyl)transferase] S-(3-methylbutanoyl)dihydrolipoyllysine <=> 3-Methylbutanoyl-CoA + Enzyme N6-(dihydrolipoyl)lysine. 3-Methylbutanoyl-CoA + Enzyme N6-(dihydrolipoyl)lysine <=> CoA + [Dihydrolipoyllysine-residue (2-methylpropanoyl)transferase] S-(3-methylbutanoyl)dihydrolipoyllysine (R04097, EC 2.3.1.168). Catalysed by 2-oxoisovalerate dehydrogenase E2 component (dihydrolipoyl transacylase): bkdB (BM43_7061).
4) Enzyme N6-(dihydrolipoyl)lysine <=> Enzyme N6-(lipoyl)lysine. Reaction R07618 (lpdA, lpdV), as in step 6 of module M00009.
5) From the product of step 3: 3-Methylbutanoyl-CoA <=> 3-Methylcrotonyl-CoA. 3-Methylbutanoyl-CoA + FAD <=> 3-Methylcrotonyl-CoA + FADH2 (R04095, EC 1.3.8.4, 1.3.8.7). Catalysed by acyl-CoA dehydrogenase: BM43_2916, BM43_365, BM43_5706, BM43_5880, BM43_78; isovaleryl-CoA dehydrogenase: BM43_5217.
6) 3-Methylcrotonyl-CoA <=> 3-Methylglutaconyl-CoA. ATP + 3-Methylcrotonyl-CoA + HCO3- <=> ADP + Orthophosphate + 3-Methylglutaconyl-CoA (R04138, EC 6.4.1.4). Catalysed by 3-methylcrotonyl-CoA carboxylase alpha subunit: BM43_5220; 3-methylcrotonyl-CoA carboxylase beta subunit: BM43_5218.
7) 3-Methylglutaconyl-CoA <=> (S)-3-Hydroxy-3-methylglutaryl-CoA. (S)-3-Hydroxy-3-methylglutaryl-CoA <=> 3-Methylglutaconyl-CoA + H2O (R02085, EC 4.2.1.18). Catalysed by methylglutaconyl-CoA hydratase: BM43_5219.
8) (S)-3-Hydroxy-3-methylglutaryl-CoA <=> Acetoacetate. (S)-3-Hydroxy-3-methylglutaryl-CoA <=> Acetyl-CoA + Acetoacetate (R01360, EC 4.1.3.4). Catalysed by hydroxymethylglutaryl-CoA lyase: BM43_1160, BM43_1187, BM43_2586, BM43_4765.

Gluconeogenesis, oxaloacetate => fructose-6P (module M00003, complete in this genome)
1) Oxaloacetate <=> Phosphoenolpyruvate. GTP + Oxaloacetate <=> GDP + Phosphoenolpyruvate + CO2 (R00431, EC 4.1.1.32). Catalysed by phosphoenolpyruvate carboxykinase (GTP): BM43_2644. Alternatively: ITP + Oxaloacetate <=> IDP + Phosphoenolpyruvate + CO2 (R00726, EC 4.1.1.32). Catalysed by phosphoenolpyruvate carboxykinase (GTP): BM43_2644.
2) Phosphoenolpyruvate <=> 2-Phospho-D-glycerate. 2-Phospho-D-glycerate <=> Phosphoenolpyruvate + H2O (R00658, EC 4.2.1.11). Catalysed by enolase 1/2/3: eno (BM43_229).
3) 2-Phospho-D-glycerate <=> 3-Phospho-D-glycerate (R01518, EC 5.4.2.11). Catalysed by 2,3-bisphosphoglycerate-dependent phosphoglycerate mutase: gpmA (BM43_1054); 2,3-bisphosphoglycerate-dependent phosphoglycerate mutase: BM43_2001.
4) 3-Phospho-D-glycerate <=> 3-Phospho-D-glyceroyl phosphate. ATP + 3-Phospho-D-glycerate <=> ADP + 3-Phospho-D-glyceroyl phosphate (R01512, EC 2.7.2.3). Catalysed by phosphoglycerate kinase: BM43_822.
5) 3-Phospho-D-glyceroyl phosphate <=> D-Glyceraldehyde 3-phosphate. D-Glyceraldehyde 3-phosphate + Orthophosphate + NAD+ <=> 3-Phospho-D-glyceroyl phosphate + NADH + H+ (R01061, EC 1.2.1.12). Catalysed by glyceraldehyde 3-phosphate dehydrogenase (phosphorylating): gap (BM43_1963).
6) D-Glyceraldehyde 3-phosphate <=> Glycerone phosphate (R01015, EC 5.3.1.1). Catalysed by triosephosphate isomerase (TIM): tpiA (BM43_389).
7) Glycerone phosphate + D-Glyceraldehyde 3-phosphate <=> D-Fructose 1,6-bisphosphate. D-Fructose 1,6-bisphosphate <=> Glycerone phosphate + D-Glyceraldehyde 3-phosphate (R01068, EC 4.1.2.13). Catalysed by fructose-bisphosphate aldolase, class II: fba (BM43_820).
8) D-Fructose 1,6-bisphosphate <=> D-Fructose 6-phosphate. D-Fructose 1,6-bisphosphate + H2O <=> D-Fructose 6-phosphate + Orthophosphate (R00762, EC 3.1.3.11). Catalysed by fructose-1,6-bisphosphatase I: BM43_2304.

Ubiquinone biosynthesis, prokaryotes, chorismate (+ polyprenyl-PP) => ubiquinol (module M00117, complete in this genome)
1) Chorismate <=> 4-Hydroxybenzoate. 4-Hydroxybenzoate + Pyruvate <=> Chorismate (R01302, EC 4.1.3.40). Catalysed by chorismate lyase: BM43_544.
2) 4-Hydroxybenzoate + all-trans-Polyprenyl diphosphate <=> 4-Hydroxy-3-polyprenylbenzoate. all-trans-Polyprenyl diphosphate + 4-Hydroxybenzoate <=> 4-Hydroxy-3-polyprenylbenzoate + Diphosphate (R05000, EC 2.5.1.39). Catalysed by 4-hydroxybenzoate polyprenyltransferase: ubiA (BM43_2043).
3) 4-Hydroxy-3-polyprenylbenzoate <=> 2-Polyprenylphenol. 2-Polyprenylphenol + CO2 <=> 4-Hydroxy-3-polyprenylbenzoate (R04985, EC 4.1.1.98). Catalysed by 4-hydroxy-3-polyprenylbenzoate decarboxylase: ubiD (BM43_2229); flavin prenyltransferase: BM43_1825.
4) 2-Polyprenylphenol <=> 2-Polyprenyl-6-hydroxyphenol. 2-Polyprenylphenol + NADPH + H+ + Oxygen <=> 2-Polyprenyl-6-hydroxyphenol + NADP+ + H2O (R08768, EC 1.14.13.240). Catalysed by 2-polyprenylphenol 6-hydroxylase: BM43_1853.
5) 2-Polyprenyl-6-hydroxyphenol <=> 2-Polyprenyl-6-methoxyphenol. 2-Polyprenyl-6-hydroxyphenol + S-Adenosyl-L-methionine <=> 2-Polyprenyl-6-methoxyphenol + S-Adenosyl-L-homocysteine (R08769, EC 2.1.1.222). Catalysed by 2-polyprenyl-6-hydroxyphenyl methylase / 3-demethylubiquinone-9 3-methyltransferase: ubiG (BM43_2332).
6) 2-Polyprenyl-6-methoxyphenol <=> 2-Methoxy-6-all-trans-polyprenyl-1,4-benzoquinol. 2-Polyprenyl-6-methoxyphenol + Oxygen <=> 2-Methoxy-6-all-trans-polyprenyl-1,4-benzoquinol + H2O (R12658, EC 1.14.13.-). Catalysed by 2-octaprenyl-6-methoxyphenol hydroxylase: BM43_2010.
7) 2-Methoxy-6-all-trans-polyprenyl-1,4-benzoquinol <=> 5-Methoxy-2-methyl-3-(all-trans-polyprenyl)benzene-1,4-diol. S-Adenosyl-L-methionine + 2-Methoxy-6-all-trans-polyprenyl-1,4-benzoquinol <=> S-Adenosyl-L-homocysteine + 5-Methoxy-2-methyl-3-(all-trans-polyprenyl)benzene-1,4-diol (R09737, EC 2.1.1.201). Catalysed by demethylmenaquinone methyltransferase / 2-methoxy-6-polyprenyl-1,4-benzoquinol methylase: BM43_936.
8) 5-Methoxy-2-methyl-3-(all-trans-polyprenyl)benzene-1,4-diol <=> 3-Demethylubiquinol. 5-Methoxy-2-methyl-3-(all-trans-polyprenyl)benzene-1,4-diol + Reduced acceptor + Oxygen <=> 3-Demethylubiquinol + Acceptor + H2O (R12067, EC 1.14.99.60). Catalysed by 3-demethoxyubiquinol 3-hydroxylase: BM43_1880.
9) 3-Demethylubiquinol <=> Ubiquinol. S-Adenosyl-L-methionine + 3-Demethylubiquinol <=> S-Adenosyl-L-homocysteine + Ubiquinol (R12657, EC 2.1.1.64). Catalysed by 2-polyprenyl-6-hydroxyphenyl methylase / 3-demethylubiquinone-9 3-methyltransferase: ubiG.

Methylcitrate cycle (module M00982, complete in this genome)
1) Oxaloacetate + Propanoyl-CoA <=> 2-Methylcitrate. 2-Methylcitrate + CoA <=> Propanoyl-CoA + Oxaloacetate + H2O (R00931, EC 2.3.3.5). Catalysed by 2-methylcitrate synthase: BM43_6617.
2) 2-Methylcitrate <=> 2-Methyl-trans-aconitate. 2-Methylcitrate <=> 2-Methyl-trans-aconitate + H2O (R11263, EC 4.2.1.117). Catalysed by 2-methylcitrate dehydratase (2-methyl-trans-aconitate forming): acnD (BM43_6616).
3) 2-Methyl-trans-aconitate <=> (Z)-But-2-ene-1,2,3-tricarboxylate (R11264, EC 5.3.3.-). Catalysed by 2-methylaconitate isomerase: prpF (BM43_6615).
Alternative to steps 2-3: 2-Methylcitrate <=> (Z)-But-2-ene-1,2,3-tricarboxylate. 2-Methylcitrate <=> (Z)-But-2-ene-1,2,3-tricarboxylate + H2O (R04424, EC 4.2.1.79). Catalysed by 2-methylcitrate dehydratase: prpD (BM43_5555).
4) (Z)-But-2-ene-1,2,3-tricarboxylate <=> (2S,3R)-3-Hydroxybutane-1,2,3-tricarboxylate. (2S,3R)-3-Hydroxybutane-1,2,3-tricarboxylate <=> (Z)-But-2-ene-1,2,3-tricarboxylate + H2O (R04425, EC 4.2.1.99). Catalysed by aconitate hydratase 2 / 2-methylisocitrate dehydratase: acnB; aconitate hydratase A / 2-methylisocitrate dehydratase: acnA.
5) (2S,3R)-3-Hydroxybutane-1,2,3-tricarboxylate <=> Succinate. (2S,3R)-3-Hydroxybutane-1,2,3-tricarboxylate <=> Pyruvate + Succinate (R00409, EC 4.1.3.30). Catalysed by isocitrate/methylisocitrate lyase: aceA (BM43_3883); methylisocitrate lyase: prpB (BM43_6618).
6) Succinate <=> Fumarate. Reaction R02164 (sdhA, BM43_5547, sdhC, sdhD), as in step 8 of module M00009.
7) Fumarate <=> (S)-Malate. Reaction R01082 (BM43_324, BM43_3924, BM43_3923, fumC), as in step 9 of module M00009.
8) (S)-Malate <=> Oxaloacetate. Reaction R00342 (mdh), as in step 10 of module M00009.

Deoxyribonucleotide biosynthesis, ADP/GDP/CDP/UDP => dATP/dGTP/dCTP/dUTP (module M00053, complete in this genome)
1) ADP <=> dADP. dADP + Thioredoxin disulfide + H2O <=> Thioredoxin + ADP (R02017, EC 1.17.4.1). Catalysed by ribonucleoside-diphosphate reductase alpha chain: BM43_1924; ribonucleoside-diphosphate reductase beta chain: BM43_1925.
2) dADP <=> dATP. ATP + dADP <=> ADP + dATP (R01137, EC 2.7.4.6). Catalysed by nucleoside-diphosphate kinase: BM43_3610.
3) New starting compound: GDP <=> dGDP. dGDP + Thioredoxin disulfide + H2O <=> GDP + Thioredoxin (R02019, EC 1.17.4.1). Catalysed by ribonucleoside-diphosphate reductase alpha chain: BM43_1924; ribonucleoside-diphosphate reductase beta chain: BM43_1925.
4) dGDP <=> dGTP. ATP + dGDP <=> ADP + dGTP (R01857, EC 2.7.4.6). Catalysed by nucleoside-diphosphate kinase: BM43_3610.
5) New starting compound: CDP <=> dCDP. dCDP + Thioredoxin disulfide + H2O <=> Thioredoxin + CDP (R02024, EC 1.17.4.1). Catalysed by ribonucleoside-diphosphate reductase alpha chain: BM43_1924; ribonucleoside-diphosphate reductase beta chain: BM43_1925.
6) dCDP <=> dCTP. ATP + dCDP <=> ADP + dCTP (R02326, EC 2.7.4.6). Catalysed by nucleoside-diphosphate kinase: BM43_3610.
7) New starting compound: UDP <=> dUDP. dUDP + Thioredoxin disulfide + H2O <=> Thioredoxin + UDP (R02018, EC 1.17.4.1). Catalysed by ribonucleoside-diphosphate reductase alpha chain: BM43_1924; ribonucleoside-diphosphate reductase beta chain: BM43_1925.
8) dUDP <=> dUTP. ATP + dUDP <=> ADP + dUTP (R02331, EC 2.7.4.6). Catalysed by nucleoside-diphosphate kinase: BM43_3610.

NAD biosynthesis, aspartate => quinolinate => NAD (module M00115, complete in this genome)
1) L-Aspartate <=> Iminoaspartate. L-Aspartate + Oxygen <=> Iminoaspartate + Hydrogen peroxide (R00481, EC 1.4.3.16). Catalysed by L-aspartate oxidase: nadB (BM43_704). Alternatively: L-Aspartate + NAD+ <=> Iminoaspartate + NADH + H+ (R07410, EC 1.4.1.21). Catalysed by aspartate dehydrogenase: BM43_4782. Alternatively: L-Aspartate + NADP+ <=> Iminoaspartate + NADPH + H+ (R07407, EC 1.4.1.21). Catalysed by aspartate dehydrogenase: BM43_4782.
2) Iminoaspartate <=> Quinolinate. Quinolinate + 2 H2O + Orthophosphate <=> Iminoaspartate + Glycerone phosphate (R04292, EC 2.5.1.72). Catalysed by quinolinate synthase: nadA (BM43_706).
3) Quinolinate <=> Nicotinate D-ribonucleotide. Nicotinate D-ribonucleotide + Diphosphate + CO2 <=> Quinolinate + 5-Phospho-alpha-D-ribose 1-diphosphate (R03348, EC 2.4.2.19). Catalysed by nicotinate-nucleotide pyrophosphorylase (carboxylating): nadC (BM43_705).
4) Nicotinate D-ribonucleotide <=> Deamino-NAD+. ATP + Nicotinate D-ribonucleotide <=> Diphosphate + Deamino-NAD+ (R03005, EC 2.7.7.1, 2.7.7.18). Catalysed by nicotinate-nucleotide adenylyltransferase: BM43_434; bifunctional NMN adenylyltransferase/nudix hydrolase: BM43_5977.
5) Deamino-NAD+ <=> NAD+. ATP + Deamino-NAD+ + Ammonia <=> AMP + Diphosphate + NAD+ (R00189, EC 6.3.1.5). Catalysed by NAD+ synthase: nadE (BM43_4223). Alternatively: ATP + Deamino-NAD+ + L-Glutamine + H2O <=> AMP + Diphosphate + NAD+ + L-Glutamate (R00257, EC 6.3.5.1). Catalysed by NAD+ synthase (glutamine-hydrolysing): nadE (BM43_610).

Benzoate degradation, benzoate => catechol / methylbenzoate => methylcatechol (module M00551, complete in this genome)
1) Benzoate <=> (1R,6S)-1,6-Dihydroxycyclohexa-2,4-diene-1-carboxylate. Benzoate + NADH + H+ + Oxygen <=> (1R,6S)-1,6-Dihydroxycyclohexa-2,4-diene-1-carboxylate + NAD+ (R05621, EC 1.14.12.10). Catalysed by benzoate/toluate 1,2-dioxygenase subunit alpha: cbdA (BM43_5501); benzoate/toluate 1,2-dioxygenase subunit beta: benB (BM43_5500); benzoate/toluate 1,2-dioxygenase reductase component: BM43_5499.
2) (1R,6S)-1,6-Dihydroxycyclohexa-2,4-diene-1-carboxylate <=> Catechol. (1R,6S)-1,6-Dihydroxycyclohexa-2,4-diene-1-carboxylate + NAD+ <=> Catechol + NADH + CO2 + H+ (R00813, EC 1.3.1.25). Catalysed by dihydroxycyclohexadiene carboxylate dehydrogenase: BM43_5498.
3) New starting compound: Toluate <=> cis-1,2-Dihydroxy-4-methylcyclohexa-3,5-diene-1-carboxylate. Toluate + Oxygen + NADH + H+ <=> cis-1,2-Dihydroxy-4-methylcyclohexa-3,5-diene-1-carboxylate + NAD+ (R05290, EC 1.14.12.-). Catalysed by benzoate/toluate 1,2-dioxygenase subunit alpha: cbdA; benzoate/toluate 1,2-dioxygenase subunit beta: benB; benzoate/toluate 1,2-dioxygenase reductase component: BM43_5499.
4) cis-1,2-Dihydroxy-4-methylcyclohexa-3,5-diene-1-carboxylate <=> 4-Methylcatechol. cis-1,2-Dihydroxy-4-methylcyclohexa-3,5-diene-1-carboxylate + NAD+ <=> 4-Methylcatechol + CO2 + NADH + H+ (R05292, EC 1.3.1.67). Catalysed by dihydroxycyclohexadiene carboxylate dehydrogenase: BM43_5498.
5) New starting compound: o-Toluate <=> 1,2-Dihydroxy-6-methylcyclohexa-3,5-dienecarboxylate. o-Toluate + Oxygen + NADH + H+ <=> 1,2-Dihydroxy-6-methylcyclohexa-3,5-dienecarboxylate + NAD+ (R05428, EC 1.14.12.-). Catalysed by benzoate/toluate 1,2-dioxygenase subunit alpha: cbdA; benzoate/toluate 1,2-dioxygenase subunit beta: benB; benzoate/toluate 1,2-dioxygenase reductase component: BM43_5499.
6) 1,2-Dihydroxy-6-methylcyclohexa-3,5-dienecarboxylate <=> 2,3-Dihydroxytoluene. 1,2-Dihydroxy-6-methylcyclohexa-3,5-dienecarboxylate + NAD+ <=> 2,3-Dihydroxytoluene + NADH + CO2 + H+ (R05314, EC 1.3.1.68). Catalysed by dihydroxycyclohexadiene carboxylate dehydrogenase: BM43_5498.
7) New starting compound: m-Methylbenzoate <=> 1,6-Dihydroxy-5-methylcyclohexa-2,4-dienecarboxylate. m-Methylbenzoate + NADH + Oxygen + H+ <=> 1,6-Dihydroxy-5-methylcyclohexa-2,4-dienecarboxylate + NAD+ (R05665, EC 1.14.12.-). Catalysed by benzoate/toluate 1,2-dioxygenase subunit alpha: cbdA; benzoate/toluate 1,2-dioxygenase subunit beta: benB; benzoate/toluate 1,2-dioxygenase reductase component: BM43_5499.
8) 1,6-Dihydroxy-5-methylcyclohexa-2,4-dienecarboxylate <=> 2,3-Dihydroxytoluene. 1,6-Dihydroxy-5-methylcyclohexa-2,4-dienecarboxylate + NAD+ <=> 2,3-Dihydroxytoluene + CO2 + NADH + H+ (R05309, EC 1.3.1.-). Catalysed by dihydroxycyclohexadiene carboxylate dehydrogenase: BM43_5498.

Betaine degradation, bacteria, betaine => pyruvate (module M00975, complete in this genome)
1) Betaine <=> N,N-Dimethylglycine. Betaine + NADH + H+ + Oxygen <=> N,N-Dimethylglycine + NAD+ + Formaldehyde + H2O (R13016, EC 1.14.13.251). Catalysed by glycine betaine monooxygenase A: BM43_4047, BM43_4385; glycine betaine monooxygenase B: BM43_4046, BM43_4386.
